Glutamate metabolism in an organism or community that the file does not name
Subsystem of iIS312_Epimastigote (mtefagh/sparseQFCA.jl), a genome-scale metabolic model of an organism or community that the file does not name. It holds 4 reactions and 3 genes.
The model file names no subsystems; reactions are grouped by the subsystem or pathway that their identifiers have in BiGG, VMH, KEGG or MetaCyc, so a group may be only a fragment of its pathway.

1. Glutamine synthetase, EC 6.3.1.2
   ATP C10H12N5O13P3 + L-Glutamate + Ammonium -> ADP C10H12N5O10P2 + L-Glutamine + H+ + Phosphate  (cytosol)
   Genes: TCDM_13663

2. 1 pyrroline 5 carboxylate dehydrogenase  mitochondrial, EC 1.2.1.88, 1.5.1.12
   1-Pyrroline-5-carboxylate + 2 H2O + NAD+ -> L-Glutamate + H+ + NADH  (mitochondrion)
   Genes: TCDM_09940

3. Glutamate dehydrogenase, mitochondria, EC 1.4.1.2, 1.4.1.3, 1.4.1.4
   L-Glutamate + H2O + NAD+ <-> 2-Oxoglutarate + H+ + NADH + Ammonium  (mitochondrion)
   Genes: TCDM_03103

4. Glutamate dehydrogenase  NAD, EC 1.4.1.2, 1.4.1.3, 1.4.1.4
   L-Glutamate + H2O + NAD+ <-> 2-Oxoglutarate + H+ + NADH + Ammonium  (cytosol)
   Genes: TCDM_03103